One subsystem of Lactobacillus animalis strain P38 (Tjmoutinho/Lactobacillus), a genome-scale metabolic model of Ligilactobacillus animalis: 3 reactions and 1 gene.
The model file names no subsystems; reactions are grouped by the subsystem or pathway that their identifiers have in BiGG, VMH, KEGG or MetaCyc, so a group may be only a fragment of its pathway.

1. L-Isoleucine:2-oxoglutarate aminotransferase, EC 2.6.1.42
   2-Oxoglutarate + L-Isoleucine ⇌ L-Glutamate + 3MOP  (cytosol)
   Genes: 1605_._14_._peg_._476

2. L-Valine:2-oxoglutarate aminotransferase, EC 2.6.1.42, 2.6.1.6
   2-Oxoglutarate + L-Valine ⇌ L-Glutamate + 3-Methyl-2-oxobutanoate  (cytosol)
   Genes: 1605_._14_._peg_._476

3. L-Leucine:2-oxoglutarate aminotransferase, EC 2.6.1.42, 2.6.1.6, 2.6.1.67
   2-Oxoglutarate + L-Leucine ⇌ L-Glutamate + 4MOP  (cytosol)
   Genes: 1605_._14_._peg_._476

Subsystem: Valine, leucine and isoleucine degradation